Fatty acid synthesis in an organism or community that the file does not name
Subsystem of SRR9206145.asm1 (Gibbons-Lab/2021_microbiome_course_data), a genome-scale metabolic model of an organism or community that the file does not name. It holds 4 reactions and 7 genes.
The model file names no subsystems; reactions are grouped by the subsystem or pathway that their identifiers have in BiGG, VMH, KEGG or MetaCyc, so a group may be only a fragment of its pathway.

- Dodecanoyl-ACP (n-C12:0ACP) + 2 H+ + Malonyl-[acyl-carrier protein] + NADPH => Acyl carrier protein + CO2 + H2O + NADP+ + Cis-tetradec-7-enoyl-[acyl-carrier protein] (n-C14:1) in the cytosol. Fatty acid biosynthesis (n-C14:1), encoded by (k141_137_26 and k141_15_218 and k141_213_95 and k141_219_61 and k141_58_129) or (k141_137_26 and k141_213_95 and k141_219_61 and k141_58_129 and k141_74_149).
- Acetyl-CoA + 23 H+ + 8 Malonyl CoA + 16 NADPH => 8 CO2 + 9 CoA + 7 H2O + 16 NADP+ + Octadecanoate (n-C18:0) in the cytosol. B-ketoacyl synthetase (octadecanoate) (EC 2.3.1.41), encoded by (k141_15_218 and k141_213_95 and k141_219_61 and k141_97_3) or (k141_15_218 and k141_213_95 and k141_219_61 and k141_58_129 and k141_97_3).
- Acetyl-CoA + 22 H+ + 8 Malonyl CoA + 15 NADPH => 8 CO2 + 9 CoA + 7 H2O + 15 NADP+ + Octadecenoate (n-C18:1) in the cytosol. B-ketoacyl synthetase (n-C18:1), encoded by (k141_15_218 and k141_213_95 and k141_219_61 and k141_97_3) or (k141_15_218 and k141_213_95 and k141_219_61 and k141_58_129 and k141_97_3).
- Acetyl-CoA + 19 H+ + 7 Malonyl CoA + 13 NADPH => 7 CO2 + 8 CoA + 6 H2O + Hexadecenoate (n-C16:1) + 13 NADP+ in the cytosol. B-ketoacyl synthetase (n-C16:1), encoded by (k141_15_218 and k141_213_95 and k141_219_61 and k141_97_3) or (k141_15_218 and k141_213_95 and k141_219_61 and k141_58_129 and k141_97_3).

Genes: k141_137_26, k141_15_218, k141_213_95, k141_219_61, k141_58_129, k141_74_149, k141_97_3